One subsystem of 1196180.3 (emmamglass/PATHGENN), a genome-scale metabolic model of Listeria monocytogenes serotype 1/2a str. 02-5993: 3 reactions and 6 genes.
The model file names no subsystems; reactions are grouped by the subsystem or pathway that their identifiers have in BiGG, VMH, KEGG or MetaCyc, so a group may be only a fragment of its pathway.
Gene identifiers with a prefix, such as lmn:LM5578_0257, appear to be sequence matches in KEGG and can belong to other species.

reaction | equation | compartment | EC | gene rule | PMID
Acrylamidase | Acrylamide + H2O => Acrylate + NH3 | cytosol | 3.5.1.4 | lmn:LM5578_0257 or lagg:B0E33_10030 or fbt:D770_25305 or lmn:LM5578_0928 | -
rxn03704 | 3-Vinylcatechol + O2 => 2-Hydroxy-6-oxoocta-2,4,7-trienoate + H+ | cytosol | 1.13.11.2 | lmn:LM5578_0721 | -
rxn03798 | Acetate + Lactoyl-CoA <=> Acetyl-CoA + L-Lactate | cytosol | 2.8.3.1 | lmn:LM5578_2375 | -

Genes: lmn:LM5578_0257, lagg:B0E33_10030, fbt:D770_25305, lmn:LM5578_0928, lmn:LM5578_0721, lmn:LM5578_2375

Subsystem: Styrene degradation